Glycerol-3-phosphate dehydrogenase [NAD(+)], cytoplasmic (gene GPD1, UniProt P21695, HMDBP00837, locus 12q12-q13); also called GPD-C, GPDH-C (part 75 of 162)

Organism: Homo sapiens

Pathways
Cardiolipin Biosynthesis CL(i-14:0/i-14:0/a-15:0/i-12:0) (SMP62334); Cardiolipin Biosynthesis CL(i-14:0/i-14:0/a-15:0/i-13:0) (SMP62335); Cardiolipin Biosynthesis CL(i-14:0/i-14:0/a-15:0/i-14:0) (SMP62336); Cardiolipin Biosynthesis CL(i-14:0/i-14:0/a-15:0/i-15:0) (SMP62337); Cardiolipin Biosynthesis CL(i-14:0/i-14:0/a-15:0/i-16:0) (SMP62338); Cardiolipin Biosynthesis CL(i-14:0/i-14:0/a-15:0/i-17:0) (SMP62339); Cardiolipin Biosynthesis CL(i-14:0/i-14:0/a-15:0/i-18:0) (SMP62340); Cardiolipin Biosynthesis CL(i-14:0/i-14:0/a-15:0/i-19:0) (SMP62341); Cardiolipin Biosynthesis CL(i-14:0/i-14:0/a-15:0/i-20:0) (SMP62342); Cardiolipin Biosynthesis CL(i-14:0/i-14:0/a-15:0/i-21:0) (SMP62343); Cardiolipin Biosynthesis CL(i-14:0/i-14:0/a-15:0/i-22:0) (SMP62344); Cardiolipin Biosynthesis CL(i-14:0/i-14:0/a-15:0/i-24:0) (SMP62345); Cardiolipin Biosynthesis CL(i-14:0/i-14:0/a-17:0/18:2(9Z,11Z)) (SMP62346); Cardiolipin Biosynthesis CL(i-14:0/i-14:0/a-17:0/a-13:0) (SMP62347); Cardiolipin Biosynthesis CL(i-14:0/i-14:0/a-17:0/a-15:0) (SMP62348); Cardiolipin Biosynthesis CL(i-14:0/i-14:0/a-17:0/a-17:0) (SMP62349); Cardiolipin Biosynthesis CL(i-14:0/i-14:0/a-17:0/a-21:0) (SMP62350); Cardiolipin Biosynthesis CL(i-14:0/i-14:0/a-17:0/a-25:0) (SMP62351); Cardiolipin Biosynthesis CL(i-14:0/i-14:0/a-17:0/i-12:0) (SMP62352); Cardiolipin Biosynthesis CL(i-14:0/i-14:0/a-17:0/i-13:0) (SMP62353); Cardiolipin Biosynthesis CL(i-14:0/i-14:0/a-17:0/i-14:0) (SMP62354); Cardiolipin Biosynthesis CL(i-14:0/i-14:0/a-17:0/i-15:0) (SMP62355); Cardiolipin Biosynthesis CL(i-14:0/i-14:0/a-17:0/i-16:0) (SMP62356); Cardiolipin Biosynthesis CL(i-14:0/i-14:0/a-17:0/i-17:0) (SMP62357); Cardiolipin Biosynthesis CL(i-14:0/i-14:0/a-17:0/i-18:0) (SMP62358); Cardiolipin Biosynthesis CL(i-14:0/i-14:0/a-17:0/i-19:0) (SMP62359); Cardiolipin Biosynthesis CL(i-14:0/i-14:0/a-17:0/i-20:0) (SMP62360); Cardiolipin Biosynthesis CL(i-14:0/i-14:0/a-17:0/i-21:0) (SMP62361); Cardiolipin Biosynthesis CL(i-14:0/i-14:0/a-17:0/i-22:0) (SMP62362); Cardiolipin Biosynthesis CL(i-14:0/i-14:0/a-17:0/i-24:0) (SMP62363); Cardiolipin Biosynthesis CL(i-14:0/i-14:0/a-21:0/18:2(9Z,11Z)) (SMP62364); Cardiolipin Biosynthesis CL(i-14:0/i-14:0/a-21:0/a-13:0) (SMP62365); Cardiolipin Biosynthesis CL(i-14:0/i-14:0/a-21:0/a-15:0) (SMP62366); Cardiolipin Biosynthesis CL(i-14:0/i-14:0/a-21:0/a-17:0) (SMP62367); Cardiolipin Biosynthesis CL(i-14:0/i-14:0/a-21:0/a-21:0) (SMP62368); Cardiolipin Biosynthesis CL(i-14:0/i-14:0/a-21:0/a-25:0) (SMP62369); Cardiolipin Biosynthesis CL(i-14:0/i-14:0/a-21:0/i-12:0) (SMP62370); Cardiolipin Biosynthesis CL(i-14:0/i-14:0/a-21:0/i-13:0) (SMP62371); Cardiolipin Biosynthesis CL(i-14:0/i-14:0/a-21:0/i-14:0) (SMP62372); Cardiolipin Biosynthesis CL(i-14:0/i-14:0/a-21:0/i-15:0) (SMP62373); Cardiolipin Biosynthesis CL(i-14:0/i-14:0/a-21:0/i-16:0) (SMP62374); Cardiolipin Biosynthesis CL(i-14:0/i-14:0/a-21:0/i-17:0) (SMP62375); Cardiolipin Biosynthesis CL(i-14:0/i-14:0/a-21:0/i-18:0) (SMP62376); Cardiolipin Biosynthesis CL(i-14:0/i-14:0/a-21:0/i-19:0) (SMP62377); Cardiolipin Biosynthesis CL(i-14:0/i-14:0/a-21:0/i-20:0) (SMP62378); Cardiolipin Biosynthesis CL(i-14:0/i-14:0/a-21:0/i-21:0) (SMP62379); Cardiolipin Biosynthesis CL(i-14:0/i-14:0/a-21:0/i-22:0) (SMP62380); Cardiolipin Biosynthesis CL(i-14:0/i-14:0/a-21:0/i-24:0) (SMP62381); Cardiolipin Biosynthesis CL(i-14:0/i-14:0/a-25:0/18:2(9Z,11Z)) (SMP62382); Cardiolipin Biosynthesis CL(i-14:0/i-14:0/a-25:0/a-13:0) (SMP62383); Cardiolipin Biosynthesis CL(i-14:0/i-14:0/a-25:0/a-15:0) (SMP62384); Cardiolipin Biosynthesis CL(i-14:0/i-14:0/a-25:0/a-17:0) (SMP62385); Cardiolipin Biosynthesis CL(i-14:0/i-14:0/a-25:0/a-21:0) (SMP62386); Cardiolipin Biosynthesis CL(i-14:0/i-14:0/a-25:0/a-25:0) (SMP62387); Cardiolipin Biosynthesis CL(i-14:0/i-14:0/a-25:0/i-12:0) (SMP62388); Cardiolipin Biosynthesis CL(i-14:0/i-14:0/a-25:0/i-13:0) (SMP62389); Cardiolipin Biosynthesis CL(i-14:0/i-14:0/a-25:0/i-14:0) (SMP62390); Cardiolipin Biosynthesis CL(i-14:0/i-14:0/a-25:0/i-15:0) (SMP62391); Cardiolipin Biosynthesis CL(i-14:0/i-14:0/a-25:0/i-16:0) (SMP62392); Cardiolipin Biosynthesis CL(i-14:0/i-14:0/a-25:0/i-17:0) (SMP62393); Cardiolipin Biosynthesis CL(i-14:0/i-14:0/a-25:0/i-18:0) (SMP62394); Cardiolipin Biosynthesis CL(i-14:0/i-14:0/a-25:0/i-19:0) (SMP62395); Cardiolipin Biosynthesis CL(i-14:0/i-14:0/a-25:0/i-20:0) (SMP62396); Cardiolipin Biosynthesis CL(i-14:0/i-14:0/a-25:0/i-21:0) (SMP62397); Cardiolipin Biosynthesis CL(i-14:0/i-14:0/a-25:0/i-22:0) (SMP62398); Cardiolipin Biosynthesis CL(i-14:0/i-14:0/a-25:0/i-24:0) (SMP62399); Cardiolipin Biosynthesis CL(i-14:0/i-14:0/i-12:0/18:2(9Z,11Z)) (SMP62400); Cardiolipin Biosynthesis CL(i-14:0/i-14:0/i-12:0/a-13:0) (SMP62401); Cardiolipin Biosynthesis CL(i-14:0/i-14:0/i-12:0/a-15:0) (SMP62402); Cardiolipin Biosynthesis CL(i-14:0/i-14:0/i-12:0/a-17:0) (SMP62403); Cardiolipin Biosynthesis CL(i-14:0/i-14:0/i-12:0/a-21:0) (SMP62404); Cardiolipin Biosynthesis CL(i-14:0/i-14:0/i-12:0/a-25:0) (SMP62405); Cardiolipin Biosynthesis CL(i-14:0/i-14:0/i-12:0/i-12:0) (SMP62406); Cardiolipin Biosynthesis CL(i-14:0/i-14:0/i-12:0/i-13:0) (SMP62407); Cardiolipin Biosynthesis CL(i-14:0/i-14:0/i-12:0/i-14:0) (SMP62408); Cardiolipin Biosynthesis CL(i-14:0/i-14:0/i-12:0/i-15:0) (SMP62409); Cardiolipin Biosynthesis CL(i-14:0/i-14:0/i-12:0/i-16:0) (SMP62410); Cardiolipin Biosynthesis CL(i-14:0/i-14:0/i-12:0/i-17:0) (SMP62411); Cardiolipin Biosynthesis CL(i-14:0/i-14:0/i-12:0/i-18:0) (SMP62412); Cardiolipin Biosynthesis CL(i-14:0/i-14:0/i-12:0/i-19:0) (SMP62413); Cardiolipin Biosynthesis CL(i-14:0/i-14:0/i-12:0/i-20:0) (SMP62414); Cardiolipin Biosynthesis CL(i-14:0/i-14:0/i-12:0/i-21:0) (SMP62415); Cardiolipin Biosynthesis CL(i-14:0/i-14:0/i-12:0/i-22:0) (SMP62416); Cardiolipin Biosynthesis CL(i-14:0/i-14:0/i-12:0/i-24:0) (SMP62417); Cardiolipin Biosynthesis CL(i-14:0/i-14:0/i-13:0/18:2(9Z,11Z)) (SMP62418); Cardiolipin Biosynthesis CL(i-14:0/i-14:0/i-13:0/a-13:0) (SMP62419); Cardiolipin Biosynthesis CL(i-14:0/i-14:0/i-13:0/a-15:0) (SMP62420); Cardiolipin Biosynthesis CL(i-14:0/i-14:0/i-13:0/a-17:0) (SMP62421); Cardiolipin Biosynthesis CL(i-14:0/i-14:0/i-13:0/a-21:0) (SMP62422); Cardiolipin Biosynthesis CL(i-14:0/i-14:0/i-13:0/a-25:0) (SMP62423); Cardiolipin Biosynthesis CL(i-14:0/i-14:0/i-13:0/i-12:0) (SMP62424); Cardiolipin Biosynthesis CL(i-14:0/i-14:0/i-13:0/i-13:0) (SMP62425); Cardiolipin Biosynthesis CL(i-14:0/i-14:0/i-13:0/i-14:0) (SMP62426); Cardiolipin Biosynthesis CL(i-14:0/i-14:0/i-13:0/i-15:0) (SMP62427); Cardiolipin Biosynthesis CL(i-14:0/i-14:0/i-13:0/i-16:0) (SMP62428); Cardiolipin Biosynthesis CL(i-14:0/i-14:0/i-13:0/i-17:0) (SMP62429); Cardiolipin Biosynthesis CL(i-14:0/i-14:0/i-13:0/i-18:0) (SMP62430); Cardiolipin Biosynthesis CL(i-14:0/i-14:0/i-13:0/i-19:0) (SMP62431); Cardiolipin Biosynthesis CL(i-14:0/i-14:0/i-13:0/i-20:0) (SMP62432); Cardiolipin Biosynthesis CL(i-14:0/i-14:0/i-13:0/i-21:0) (SMP62433); Cardiolipin Biosynthesis CL(i-14:0/i-14:0/i-13:0/i-22:0) (SMP62434); Cardiolipin Biosynthesis CL(i-14:0/i-14:0/i-13:0/i-24:0) (SMP62435); Cardiolipin Biosynthesis CL(i-14:0/i-14:0/i-14:0/18:2(9Z,11Z)) (SMP62436); Cardiolipin Biosynthesis CL(i-14:0/i-14:0/i-14:0/a-13:0) (SMP62437); Cardiolipin Biosynthesis CL(i-14:0/i-14:0/i-14:0/a-15:0) (SMP62438); Cardiolipin Biosynthesis CL(i-14:0/i-14:0/i-14:0/a-17:0) (SMP62439); Cardiolipin Biosynthesis CL(i-14:0/i-14:0/i-14:0/a-21:0) (SMP62440); Cardiolipin Biosynthesis CL(i-14:0/i-14:0/i-14:0/a-25:0) (SMP62441); Cardiolipin Biosynthesis CL(i-14:0/i-14:0/i-14:0/i-12:0) (SMP62442); Cardiolipin Biosynthesis CL(i-14:0/i-14:0/i-14:0/i-13:0) (SMP62443); Cardiolipin Biosynthesis CL(i-14:0/i-14:0/i-14:0/i-14:0) (SMP62444); Cardiolipin Biosynthesis CL(i-14:0/i-14:0/i-14:0/i-15:0) (SMP62445); Cardiolipin Biosynthesis CL(i-14:0/i-14:0/i-14:0/i-16:0) (SMP62446); Cardiolipin Biosynthesis CL(i-14:0/i-14:0/i-14:0/i-17:0) (SMP62447); Cardiolipin Biosynthesis CL(i-14:0/i-14:0/i-14:0/i-18:0) (SMP62448); Cardiolipin Biosynthesis CL(i-14:0/i-14:0/i-14:0/i-19:0) (SMP62449); Cardiolipin Biosynthesis CL(i-14:0/i-14:0/i-14:0/i-20:0) (SMP62450); Cardiolipin Biosynthesis CL(i-14:0/i-14:0/i-14:0/i-21:0) (SMP62451); Cardiolipin Biosynthesis CL(i-14:0/i-14:0/i-14:0/i-22:0) (SMP62452); Cardiolipin Biosynthesis CL(i-14:0/i-14:0/i-14:0/i-24:0) (SMP62453); Cardiolipin Biosynthesis CL(i-14:0/i-14:0/i-15:0/18:2(9Z,11Z)) (SMP62454); Cardiolipin Biosynthesis CL(i-14:0/i-14:0/i-15:0/a-13:0) (SMP62455); Cardiolipin Biosynthesis CL(i-14:0/i-14:0/i-15:0/a-15:0) (SMP62456); Cardiolipin Biosynthesis CL(i-14:0/i-14:0/i-15:0/a-17:0) (SMP62457); Cardiolipin Biosynthesis CL(i-14:0/i-14:0/i-15:0/a-21:0) (SMP62458); Cardiolipin Biosynthesis CL(i-14:0/i-14:0/i-15:0/a-25:0) (SMP62459); Cardiolipin Biosynthesis CL(i-14:0/i-14:0/i-15:0/i-12:0) (SMP62460); Cardiolipin Biosynthesis CL(i-14:0/i-14:0/i-15:0/i-13:0) (SMP62461); Cardiolipin Biosynthesis CL(i-14:0/i-14:0/i-15:0/i-14:0) (SMP62462); Cardiolipin Biosynthesis CL(i-14:0/i-14:0/i-15:0/i-15:0) (SMP62463); Cardiolipin Biosynthesis CL(i-14:0/i-14:0/i-15:0/i-16:0) (SMP62464); Cardiolipin Biosynthesis CL(i-14:0/i-14:0/i-15:0/i-17:0) (SMP62465); Cardiolipin Biosynthesis CL(i-14:0/i-14:0/i-15:0/i-18:0) (SMP62466); Cardiolipin Biosynthesis CL(i-14:0/i-14:0/i-15:0/i-19:0) (SMP62467); Cardiolipin Biosynthesis CL(i-14:0/i-14:0/i-15:0/i-20:0) (SMP62468); Cardiolipin Biosynthesis CL(i-14:0/i-14:0/i-15:0/i-21:0) (SMP62469); Cardiolipin Biosynthesis CL(i-14:0/i-14:0/i-15:0/i-22:0) (SMP62470); Cardiolipin Biosynthesis CL(i-14:0/i-14:0/i-15:0/i-24:0) (SMP62471); Cardiolipin Biosynthesis CL(i-14:0/i-14:0/i-16:0/18:2(9Z,11Z)) (SMP62472); Cardiolipin Biosynthesis CL(i-14:0/i-14:0/i-16:0/a-13:0) (SMP62473); Cardiolipin Biosynthesis CL(i-14:0/i-14:0/i-16:0/a-15:0) (SMP62474); Cardiolipin Biosynthesis CL(i-14:0/i-14:0/i-16:0/a-17:0) (SMP62475); Cardiolipin Biosynthesis CL(i-14:0/i-14:0/i-16:0/a-21:0) (SMP62476); Cardiolipin Biosynthesis CL(i-14:0/i-14:0/i-16:0/a-25:0) (SMP62477); Cardiolipin Biosynthesis CL(i-14:0/i-14:0/i-16:0/i-12:0) (SMP62478); Cardiolipin Biosynthesis CL(i-14:0/i-14:0/i-16:0/i-13:0) (SMP62479); Cardiolipin Biosynthesis CL(i-14:0/i-14:0/i-16:0/i-14:0) (SMP62480); Cardiolipin Biosynthesis CL(i-14:0/i-14:0/i-16:0/i-15:0) (SMP62481); Cardiolipin Biosynthesis CL(i-14:0/i-14:0/i-16:0/i-16:0) (SMP62482); Cardiolipin Biosynthesis CL(i-14:0/i-14:0/i-16:0/i-17:0) (SMP62483); Cardiolipin Biosynthesis CL(i-14:0/i-14:0/i-16:0/i-18:0) (SMP62484); Cardiolipin Biosynthesis CL(i-14:0/i-14:0/i-16:0/i-19:0) (SMP62485); Cardiolipin Biosynthesis CL(i-14:0/i-14:0/i-16:0/i-20:0) (SMP62486); Cardiolipin Biosynthesis CL(i-14:0/i-14:0/i-16:0/i-21:0) (SMP62487); Cardiolipin Biosynthesis CL(i-14:0/i-14:0/i-16:0/i-22:0) (SMP62488); Cardiolipin Biosynthesis CL(i-14:0/i-14:0/i-16:0/i-24:0) (SMP62489); Cardiolipin Biosynthesis CL(i-14:0/i-14:0/i-17:0/18:2(9Z,11Z)) (SMP62490); Cardiolipin Biosynthesis CL(i-14:0/i-14:0/i-17:0/a-13:0) (SMP62491); Cardiolipin Biosynthesis CL(i-14:0/i-14:0/i-17:0/a-15:0) (SMP62492); Cardiolipin Biosynthesis CL(i-14:0/i-14:0/i-17:0/a-17:0) (SMP62493); Cardiolipin Biosynthesis CL(i-14:0/i-14:0/i-17:0/a-21:0) (SMP62494); Cardiolipin Biosynthesis CL(i-14:0/i-14:0/i-17:0/i-12:0) (SMP62495); Cardiolipin Biosynthesis CL(i-14:0/i-14:0/i-17:0/i-13:0) (SMP62496); Cardiolipin Biosynthesis CL(i-14:0/i-14:0/i-17:0/i-14:0) (SMP62497); Cardiolipin Biosynthesis CL(i-14:0/i-14:0/i-17:0/i-15:0) (SMP62498); Cardiolipin Biosynthesis CL(i-14:0/i-14:0/i-17:0/i-16:0) (SMP62499); Cardiolipin Biosynthesis CL(i-14:0/i-14:0/i-17:0/i-17:0) (SMP62500); Cardiolipin Biosynthesis CL(i-14:0/i-14:0/i-17:0/i-18:0) (SMP62501); Cardiolipin Biosynthesis CL(i-14:0/i-14:0/i-17:0/i-19:0) (SMP62502); Cardiolipin Biosynthesis CL(i-14:0/i-14:0/i-17:0/i-20:0) (SMP62503); Cardiolipin Biosynthesis CL(i-14:0/i-14:0/i-17:0/i-21:0) (SMP62504); Cardiolipin Biosynthesis CL(i-14:0/i-14:0/i-17:0/i-22:0) (SMP62505); Cardiolipin Biosynthesis CL(i-14:0/i-14:0/i-17:0/i-24:0) (SMP62506); Cardiolipin Biosynthesis CL(i-14:0/i-14:0/i-18:0/18:2(9Z,11Z)) (SMP62507); Cardiolipin Biosynthesis CL(i-14:0/i-14:0/i-18:0/a-13:0) (SMP62508); Cardiolipin Biosynthesis CL(i-14:0/i-14:0/i-18:0/a-15:0) (SMP62509); Cardiolipin Biosynthesis CL(i-14:0/i-14:0/i-18:0/a-17:0) (SMP62510); Cardiolipin Biosynthesis CL(i-14:0/i-14:0/i-18:0/a-21:0) (SMP62511); Cardiolipin Biosynthesis CL(i-14:0/i-14:0/i-18:0/a-25:0) (SMP62512); Cardiolipin Biosynthesis CL(i-14:0/i-14:0/i-18:0/i-12:0) (SMP62513); Cardiolipin Biosynthesis CL(i-14:0/i-14:0/i-18:0/i-13:0) (SMP62514); Cardiolipin Biosynthesis CL(i-14:0/i-14:0/i-18:0/i-14:0) (SMP62515); Cardiolipin Biosynthesis CL(i-14:0/i-14:0/i-18:0/i-15:0) (SMP62516); Cardiolipin Biosynthesis CL(i-14:0/i-14:0/i-18:0/i-16:0) (SMP62517); Cardiolipin Biosynthesis CL(i-14:0/i-14:0/i-18:0/i-17:0) (SMP62518); Cardiolipin Biosynthesis CL(i-14:0/i-14:0/i-18:0/i-18:0) (SMP62519); Cardiolipin Biosynthesis CL(i-14:0/i-14:0/i-18:0/i-19:0) (SMP62520); Cardiolipin Biosynthesis CL(i-14:0/i-14:0/i-18:0/i-20:0) (SMP62521); Cardiolipin Biosynthesis CL(i-14:0/i-14:0/i-18:0/i-21:0) (SMP62522); Cardiolipin Biosynthesis CL(i-14:0/i-14:0/i-18:0/i-22:0) (SMP62523); Cardiolipin Biosynthesis CL(i-14:0/i-14:0/i-18:0/i-24:0) (SMP62524); Cardiolipin Biosynthesis CL(i-14:0/i-14:0/i-19:0/18:2(9Z,11Z)) (SMP62525); Cardiolipin Biosynthesis CL(i-14:0/i-14:0/i-19:0/a-13:0) (SMP62526); Cardiolipin Biosynthesis CL(i-14:0/i-14:0/i-19:0/a-15:0) (SMP62527); Cardiolipin Biosynthesis CL(i-14:0/i-14:0/i-19:0/a-17:0) (SMP62528); Cardiolipin Biosynthesis CL(i-14:0/i-14:0/i-19:0/a-21:0) (SMP62529); Cardiolipin Biosynthesis CL(i-14:0/i-14:0/i-19:0/a-25:0) (SMP62530); Cardiolipin Biosynthesis CL(i-14:0/i-14:0/i-19:0/i-12:0) (SMP62531); Cardiolipin Biosynthesis CL(i-14:0/i-14:0/i-19:0/i-13:0) (SMP62532); Cardiolipin Biosynthesis CL(i-14:0/i-14:0/i-19:0/i-14:0) (SMP62533); Cardiolipin Biosynthesis CL(i-14:0/i-14:0/i-19:0/i-15:0) (SMP62534); Cardiolipin Biosynthesis CL(i-14:0/i-14:0/i-19:0/i-16:0) (SMP62535); Cardiolipin Biosynthesis CL(i-14:0/i-14:0/i-19:0/i-17:0) (SMP62536); Cardiolipin Biosynthesis CL(i-14:0/i-14:0/i-19:0/i-18:0) (SMP62537); Cardiolipin Biosynthesis CL(i-14:0/i-14:0/i-19:0/i-19:0) (SMP62538); Cardiolipin Biosynthesis CL(i-14:0/i-14:0/i-19:0/i-20:0) (SMP62539); Cardiolipin Biosynthesis CL(i-14:0/i-14:0/i-19:0/i-21:0) (SMP62540); Cardiolipin Biosynthesis CL(i-14:0/i-14:0/i-19:0/i-22:0) (SMP62541); Cardiolipin Biosynthesis CL(i-14:0/i-14:0/i-19:0/i-24:0) (SMP62542); Cardiolipin Biosynthesis CL(i-14:0/i-14:0/i-20:0/18:2(9Z,11Z)) (SMP62543); Cardiolipin Biosynthesis CL(i-14:0/i-14:0/i-20:0/a-13:0) (SMP62544); Cardiolipin Biosynthesis CL(i-14:0/i-14:0/i-20:0/a-15:0) (SMP62545); Cardiolipin Biosynthesis CL(i-14:0/i-14:0/i-20:0/a-17:0) (SMP62546); Cardiolipin Biosynthesis CL(i-14:0/i-14:0/i-20:0/a-21:0) (SMP62547); Cardiolipin Biosynthesis CL(i-14:0/i-14:0/i-20:0/a-25:0) (SMP62548); Cardiolipin Biosynthesis CL(i-14:0/i-14:0/i-20:0/i-12:0) (SMP62549); Cardiolipin Biosynthesis CL(i-14:0/i-14:0/i-20:0/i-13:0) (SMP62550); Cardiolipin Biosynthesis CL(i-14:0/i-14:0/i-20:0/i-14:0) (SMP62551); Cardiolipin Biosynthesis CL(i-14:0/i-14:0/i-20:0/i-15:0) (SMP62552); Cardiolipin Biosynthesis CL(i-14:0/i-14:0/i-20:0/i-16:0) (SMP62553); Cardiolipin Biosynthesis CL(i-14:0/i-14:0/i-20:0/i-17:0) (SMP62554); Cardiolipin Biosynthesis CL(i-14:0/i-14:0/i-20:0/i-18:0) (SMP62555); Cardiolipin Biosynthesis CL(i-14:0/i-14:0/i-20:0/i-19:0) (SMP62556); Cardiolipin Biosynthesis CL(i-14:0/i-14:0/i-20:0/i-20:0) (SMP62557); Cardiolipin Biosynthesis CL(i-14:0/i-14:0/i-20:0/i-21:0) (SMP62558); Cardiolipin Biosynthesis CL(i-14:0/i-14:0/i-20:0/i-22:0) (SMP62559); Cardiolipin Biosynthesis CL(i-14:0/i-14:0/i-20:0/i-24:0) (SMP62560); Cardiolipin Biosynthesis CL(i-14:0/i-14:0/i-21:0/18:2(9Z,11Z)) (SMP62561); Cardiolipin Biosynthesis CL(i-14:0/i-14:0/i-21:0/a-13:0) (SMP62562); Cardiolipin Biosynthesis CL(i-14:0/i-14:0/i-21:0/a-15:0) (SMP62563); Cardiolipin Biosynthesis CL(i-14:0/i-14:0/i-21:0/a-17:0) (SMP62564); Cardiolipin Biosynthesis CL(i-14:0/i-14:0/i-21:0/a-21:0) (SMP62565); Cardiolipin Biosynthesis CL(i-14:0/i-14:0/i-21:0/a-25:0) (SMP62566); Cardiolipin Biosynthesis CL(i-14:0/i-14:0/i-21:0/i-12:0) (SMP62567); Cardiolipin Biosynthesis CL(i-14:0/i-14:0/i-21:0/i-13:0) (SMP62568); Cardiolipin Biosynthesis CL(i-14:0/i-14:0/i-21:0/i-14:0) (SMP62569); Cardiolipin Biosynthesis CL(i-14:0/i-14:0/i-21:0/i-15:0) (SMP62570); Cardiolipin Biosynthesis CL(i-14:0/i-14:0/i-21:0/i-16:0) (SMP62571); Cardiolipin Biosynthesis CL(i-14:0/i-14:0/i-21:0/i-17:0) (SMP62572); Cardiolipin Biosynthesis CL(i-14:0/i-14:0/i-21:0/i-18:0) (SMP62573); Cardiolipin Biosynthesis CL(i-14:0/i-14:0/i-21:0/i-19:0) (SMP62574); Cardiolipin Biosynthesis CL(i-14:0/i-14:0/i-21:0/i-20:0) (SMP62575); Cardiolipin Biosynthesis CL(i-14:0/i-14:0/i-21:0/i-21:0) (SMP62576); Cardiolipin Biosynthesis CL(i-14:0/i-14:0/i-21:0/i-22:0) (SMP62577); Cardiolipin Biosynthesis CL(i-14:0/i-14:0/i-21:0/i-24:0) (SMP62578); Cardiolipin Biosynthesis CL(i-14:0/i-14:0/i-22:0/18:2(9Z,11Z)) (SMP62579); Cardiolipin Biosynthesis CL(i-14:0/i-14:0/i-22:0/a-13:0) (SMP62580); Cardiolipin Biosynthesis CL(i-14:0/i-14:0/i-22:0/a-15:0) (SMP62581); Cardiolipin Biosynthesis CL(i-14:0/i-14:0/i-22:0/a-17:0) (SMP62582); Cardiolipin Biosynthesis CL(i-14:0/i-14:0/i-22:0/a-21:0) (SMP62583); Cardiolipin Biosynthesis CL(i-14:0/i-14:0/i-22:0/a-25:0) (SMP62584); Cardiolipin Biosynthesis CL(i-14:0/i-14:0/i-22:0/i-12:0) (SMP62585); Cardiolipin Biosynthesis CL(i-14:0/i-14:0/i-22:0/i-13:0) (SMP62586); Cardiolipin Biosynthesis CL(i-14:0/i-14:0/i-22:0/i-14:0) (SMP62587); Cardiolipin Biosynthesis CL(i-14:0/i-14:0/i-22:0/i-15:0) (SMP62588); Cardiolipin Biosynthesis CL(i-14:0/i-14:0/i-22:0/i-16:0) (SMP62589); Cardiolipin Biosynthesis CL(i-14:0/i-14:0/i-22:0/i-17:0) (SMP62590); Cardiolipin Biosynthesis CL(i-14:0/i-14:0/i-22:0/i-18:0) (SMP62591); Cardiolipin Biosynthesis CL(i-14:0/i-14:0/i-22:0/i-19:0) (SMP62592); Cardiolipin Biosynthesis CL(i-14:0/i-14:0/i-22:0/i-20:0) (SMP62593); Cardiolipin Biosynthesis CL(i-14:0/i-14:0/i-22:0/i-21:0) (SMP62594); Cardiolipin Biosynthesis CL(i-14:0/i-14:0/i-22:0/i-22:0) (SMP62595); Cardiolipin Biosynthesis CL(i-14:0/i-14:0/i-22:0/i-24:0) (SMP62596); Cardiolipin Biosynthesis CL(i-14:0/i-14:0/i-24:0/18:2(9Z,11Z)) (SMP62597); Cardiolipin Biosynthesis CL(i-14:0/i-14:0/i-24:0/a-13:0) (SMP62598); Cardiolipin Biosynthesis CL(i-14:0/i-14:0/i-24:0/a-15:0) (SMP62599); Cardiolipin Biosynthesis CL(i-14:0/i-14:0/i-24:0/a-17:0) (SMP62600); Cardiolipin Biosynthesis CL(i-14:0/i-14:0/i-24:0/a-21:0) (SMP62601); Cardiolipin Biosynthesis CL(i-14:0/i-14:0/i-24:0/a-25:0) (SMP62602); Cardiolipin Biosynthesis CL(i-14:0/i-14:0/i-24:0/i-12:0) (SMP62603); Cardiolipin Biosynthesis CL(i-14:0/i-14:0/i-24:0/i-13:0) (SMP62604); Cardiolipin Biosynthesis CL(i-14:0/i-14:0/i-24:0/i-14:0) (SMP62605); Cardiolipin Biosynthesis CL(i-14:0/i-14:0/i-24:0/i-15:0) (SMP62606); Cardiolipin Biosynthesis CL(i-14:0/i-14:0/i-24:0/i-16:0) (SMP62607); Cardiolipin Biosynthesis CL(i-14:0/i-14:0/i-24:0/i-17:0) (SMP62608); Cardiolipin Biosynthesis CL(i-14:0/i-14:0/i-24:0/i-18:0) (SMP62609); Cardiolipin Biosynthesis CL(i-14:0/i-14:0/i-24:0/i-19:0) (SMP62610); Cardiolipin Biosynthesis CL(i-14:0/i-14:0/i-24:0/i-20:0) (SMP62611); Cardiolipin Biosynthesis CL(i-14:0/i-14:0/i-24:0/i-21:0) (SMP62612); Cardiolipin Biosynthesis CL(i-14:0/i-14:0/i-24:0/i-22:0) (SMP62613); Cardiolipin Biosynthesis CL(i-14:0/i-14:0/i-24:0/i-24:0) (SMP62614); Cardiolipin Biosynthesis CL(i-14:0/i-15:0/18:2(9Z,11Z)/18:2(9Z,11Z)) (SMP62615); Cardiolipin Biosynthesis CL(i-14:0/i-15:0/18:2(9Z,11Z)/a-13:0) (SMP62616); Cardiolipin Biosynthesis CL(i-14:0/i-15:0/18:2(9Z,11Z)/a-15:0) (SMP62617); Cardiolipin Biosynthesis CL(i-14:0/i-15:0/18:2(9Z,11Z)/a-17:0) (SMP62618); Cardiolipin Biosynthesis CL(i-14:0/i-15:0/18:2(9Z,11Z)/a-21:0) (SMP62619); Cardiolipin Biosynthesis CL(i-14:0/i-15:0/18:2(9Z,11Z)/a-25:0) (SMP62620); Cardiolipin Biosynthesis CL(i-14:0/i-15:0/18:2(9Z,11Z)/i-12:0) (SMP62626); Cardiolipin Biosynthesis CL(i-14:0/i-15:0/18:2(9Z,11Z)/i-13:0) (SMP62627); Cardiolipin Biosynthesis CL(i-14:0/i-15:0/18:2(9Z,11Z)/i-14:0) (SMP62628); Cardiolipin Biosynthesis CL(i-14:0/i-15:0/18:2(9Z,11Z)/i-15:0) (SMP62629); Cardiolipin Biosynthesis CL(i-14:0/i-15:0/18:2(9Z,11Z)/i-16:0) (SMP62630); Cardiolipin Biosynthesis CL(i-14:0/i-15:0/18:2(9Z,11Z)/i-17:0) (SMP62631); Cardiolipin Biosynthesis CL(i-14:0/i-15:0/18:2(9Z,11Z)/i-18:0) (SMP62632); Cardiolipin Biosynthesis CL(i-14:0/i-15:0/18:2(9Z,11Z)/i-19:0) (SMP62633); Cardiolipin Biosynthesis CL(i-14:0/i-15:0/18:2(9Z,11Z)/i-20:0) (SMP62634); Cardiolipin Biosynthesis CL(i-14:0/i-15:0/18:2(9Z,11Z)/i-21:0) (SMP62635); Cardiolipin Biosynthesis CL(i-14:0/i-15:0/18:2(9Z,11Z)/i-22:0) (SMP62636); Cardiolipin Biosynthesis CL(i-14:0/i-15:0/18:2(9Z,11Z)/i-24:0) (SMP62637); Cardiolipin Biosynthesis CL(i-14:0/i-15:0/a-13:0/18:2(9Z,11Z)) (SMP62638); Cardiolipin Biosynthesis CL(i-14:0/i-15:0/a-13:0/a-13:0) (SMP62639); Cardiolipin Biosynthesis CL(i-14:0/i-15:0/a-13:0/a-15:0) (SMP62640); Cardiolipin Biosynthesis CL(i-14:0/i-15:0/a-13:0/a-17:0) (SMP62641); Cardiolipin Biosynthesis CL(i-14:0/i-15:0/a-13:0/a-21:0) (SMP62642); Cardiolipin Biosynthesis CL(i-14:0/i-15:0/a-13:0/a-25:0) (SMP62643); Cardiolipin Biosynthesis CL(i-14:0/i-15:0/a-13:0/i-12:0) (SMP62644); Cardiolipin Biosynthesis CL(i-14:0/i-15:0/a-13:0/i-13:0) (SMP62645); Cardiolipin Biosynthesis CL(i-14:0/i-15:0/a-13:0/i-14:0) (SMP62646); Cardiolipin Biosynthesis CL(i-14:0/i-15:0/a-13:0/i-15:0) (SMP62647); Cardiolipin Biosynthesis CL(i-14:0/i-15:0/a-13:0/i-16:0) (SMP62648); Cardiolipin Biosynthesis CL(i-14:0/i-15:0/a-13:0/i-17:0) (SMP62649); Cardiolipin Biosynthesis CL(i-14:0/i-15:0/a-13:0/i-18:0) (SMP62650); Cardiolipin Biosynthesis CL(i-14:0/i-15:0/a-13:0/i-19:0) (SMP62651); Cardiolipin Biosynthesis CL(i-14:0/i-15:0/a-13:0/i-20:0) (SMP62652); Cardiolipin Biosynthesis CL(i-14:0/i-15:0/a-13:0/i-21:0) (SMP62653); Cardiolipin Biosynthesis CL(i-14:0/i-15:0/a-13:0/i-22:0) (SMP62654); Cardiolipin Biosynthesis CL(i-14:0/i-15:0/a-13:0/i-24:0) (SMP62655); Cardiolipin Biosynthesis CL(i-14:0/i-15:0/a-15:0/18:2(9Z,11Z)) (SMP62656); Cardiolipin Biosynthesis CL(i-14:0/i-15:0/a-15:0/a-13:0) (SMP62657); Cardiolipin Biosynthesis CL(i-14:0/i-15:0/a-15:0/a-15:0) (SMP62658)